Glycine, serine and threonine metabolism - Acetobacter pasteurianus IFO 3283-26
KEGG pathway apx00260
Organism: Acetobacter pasteurianus IFO 3283-26 (Prokaryotes > Bacteria > Alphaproteobacteria > Acetobacter)
Projected from a reference pathway through KEGG orthologs, so not all of it need apply to this organism.
Only part of this genome's gene assignments is listed here.
Class: Metabolism > Amino acid metabolism

[Threonine biosynthesis, aspartate => homoserine => threonine (module M00018, complete in this genome)]
(1) L-Aspartate => 4-Phospho-L-aspartate. ATP + L-Aspartate <=> ADP + 4-Phospho-L-aspartate (R00480, EC 2.7.2.4). Catalysed by aspartate kinase: APA26_11270.
(2) 4-Phospho-L-aspartate => L-Aspartate 4-semialdehyde. L-Aspartate 4-semialdehyde + Orthophosphate + NADP+ <=> 4-Phospho-L-aspartate + NADPH + H+ (R02291, EC 1.2.1.11). Catalysed by aspartate-semialdehyde dehydrogenase: APA26_00300.
(3) L-Aspartate 4-semialdehyde <=> L-Homoserine. L-Homoserine + NAD+ <=> L-Aspartate 4-semialdehyde + NADH + H+ (R01773, EC 1.1.1.3). Catalysed by homoserine dehydrogenase: APA26_21340. Alternatively: L-Homoserine + NADP+ <=> L-Aspartate 4-semialdehyde + NADPH + H+ (R01775, EC 1.1.1.3). Catalysed by homoserine dehydrogenase: APA26_21340.
(4) L-Homoserine => O-Phospho-L-homoserine. ATP + L-Homoserine <=> ADP + O-Phospho-L-homoserine (R01771, EC 2.7.1.39). Catalysed by homoserine kinase type II: APA26_19760.
(5) O-Phospho-L-homoserine => L-Threonine. O-Phospho-L-homoserine + H2O <=> L-Threonine + Orthophosphate (R01466, EC 4.2.3.1). Catalysed by threonine synthase: APA26_16770.

[Serine biosynthesis, glycerate-3P => serine (module M00020, complete in this genome)]
(1) 3-Phospho-D-glycerate <=> 3-Phosphonooxypyruvate. 3-Phospho-D-glycerate + NAD+ <=> 3-Phosphonooxypyruvate + NADH + H+ (R01513, EC 1.1.1.95). Catalysed by D-3-phosphoglycerate dehydrogenase / 2-oxoglutarate reductase: APA26_11910.
(2) 3-Phosphonooxypyruvate <=> O-Phospho-L-serine. O-Phospho-L-serine + 2-Oxoglutarate <=> 3-Phosphonooxypyruvate + L-Glutamate (R04173, EC 2.6.1.52). Catalysed by phosphoserine aminotransferase: APA26_00230.
(3) O-Phospho-L-serine => L-Serine. O-Phospho-L-serine + H2O <=> L-Serine + Orthophosphate (R00582, EC 3.1.3.3). Catalysed by phosphoserine phosphatase: APA26_19290.

[Glycine cleavage system (module M00621, complete in this genome)]
(1) Glycine + Lipoylprotein <=> [Protein]-S8-aminomethyldihydrolipoyllysine + CO2 (R03425, EC 1.4.4.2). Catalysed by glycine cleavage system P protein (glycine dehydrogenase): APA26_24220.
(2) [Protein]-S8-aminomethyldihydrolipoyllysine + Tetrahydrofolate <=> Dihydrolipoylprotein + 5,10-Methylenetetrahydrofolate + Ammonia (R04125, EC 2.1.2.10). Catalysed by glycine cleavage system T protein (aminomethyltransferase): APA26_24240.
(3) Dihydrolipoylprotein => Lipoylprotein. Dihydrolipoylprotein + NAD+ <=> Lipoylprotein + NADH + H+ (R03815, EC 1.8.1.4). Catalysed by dihydrolipoyl dehydrogenase: APA26_07680, APA26_12150.
(4) From the substrate of step 2: Glycine + Tetrahydrofolate => Ammonia + 5,10-Methylenetetrahydrofolate. Glycine + Tetrahydrofolate + NAD+ <=> 5,10-Methylenetetrahydrofolate + Ammonia + CO2 + NADH + H+ (R01221, EC 1.4.1.27). Catalysed by glycine cleavage system P protein (glycine dehydrogenase): APA26_24220; dihydrolipoyl dehydrogenase: APA26_07680, APA26_12150; glycine cleavage system T protein (aminomethyltransferase): APA26_24240; glycine cleavage system H protein: APA26_24230.

[Further reactions]
- Glycine <=> L-Serine. 5,10-Methylenetetrahydrofolate + Glycine + H2O <=> Tetrahydrofolate + L-Serine (R00945, EC 2.1.2.1). Catalysed by glycine hydroxymethyltransferase: APA26_19360.
- L-Serine => Pyruvate. L-Serine <=> Pyruvate + Ammonia (R00220, EC 4.3.1.19). Catalysed by threonine dehydratase: APA26_09850.
- Betaine aldehyde => Betaine. Betaine aldehyde + NAD+ + H2O <=> Betaine + NADH + 2 H+ (R02565, EC 1.2.1.8). Catalysed by betaine-aldehyde dehydrogenase: APA26_05810.
- Betaine aldehyde => Betaine. Betaine aldehyde + NADP+ + H2O <=> Betaine + NADPH + 2 H+ (R02566, EC 1.2.1.8). Catalysed by betaine-aldehyde dehydrogenase: APA26_05810.
- L-Threonine <=> Glycine. L-Threonine <=> Glycine + Acetaldehyde (R00751, EC 4.1.2.48). Catalysed by threonine aldolase: APA26_03700.
- Glycine => 5-Aminolevulinate. Succinyl-CoA + Glycine <=> 5-Aminolevulinate + CoA + CO2 (R00830, EC 2.3.1.37). Catalysed by 5-aminolevulinate synthase: APA26_00410.
- Glycine <=> L-Allothreonine. L-Allothreonine <=> Glycine + Acetaldehyde (R06171, EC 4.1.2.48). Catalysed by threonine aldolase: APA26_03700.
- L-Allothreonine => L-2-Amino-3-oxobutanoic acid. L-Allothreonine + NADP+ <=> L-2-Amino-3-oxobutanoic acid + NADPH + H+ (R10851, EC 1.1.1.381). Catalysed by 3-hydroxy acid dehydrogenase / malonic semialdehyde reductase: APA26_05540.
- L-Threonine => 2-Oxobutanoate. L-Threonine <=> 2-Oxobutanoate + Ammonia (R00996, EC 4.3.1.19). Catalysed by threonine dehydratase: APA26_09850.
- L-Serine => Phosphatidylserine. CDP-diacylglycerol + L-Serine <=> CMP + Phosphatidylserine (R01800, EC 2.7.8.8). Catalysed by CDP-diacylglycerol---serine O-phosphatidyltransferase: APA26_07820.
- L-Serine => L-Tryptophan. L-Serine + Indoleglycerol phosphate <=> L-Tryptophan + D-Glyceraldehyde 3-phosphate + H2O (R02722, EC 4.2.1.20). Catalysed by tryptophan synthase alpha chain: APA26_03120; tryptophan synthase beta chain: APA26_03110.
- D-Glycerate => 2-Phospho-D-glycerate. D-Glycerate + ATP <=> 2-Phospho-D-glycerate + ADP (R08572, EC 2.7.1.165). Catalysed by glycerate 2-kinase: APA26_00840, APA26_05700.
- 2-Phospho-D-glycerate <=> 3-Phospho-D-glycerate (R01518, EC 5.4.2.12). Catalysed by 2,3-bisphosphoglycerate-independent phosphoglycerate mutase: APA26_09840.

[Modules complete in this genome]
- Serine biosynthesis, glycerate-3P => serine (M00020)
- Threonine biosynthesis, aspartate => homoserine => threonine (M00018)
- Glycine cleavage system (M00621)
